Pathway: Inositol phosphate metabolism - Leptospira borgpetersenii JB197
KEGG pathway lbj00562
Organism: Leptospira borgpetersenii JB197 (Prokaryotes > Bacteria > Spirochaetota > Leptospira)
The steps and any description are KEGG's general ones. This genome's genes are matched to them by orthology.
Class: Metabolism > Carbohydrate metabolism

Reactions
1D-myo-Inositol 3-phosphate => myo-Inositol. 1D-myo-Inositol 3-phosphate + H2O <=> myo-Inositol + Orthophosphate (R01187, EC 3.1.3.25). Catalysed by myo-inositol-1(or 4)-monophosphatase: suhB (LBJ_0165), LBJ_1146, LBJ_1308, LBJ_2986.
Inositol 1-phosphate => myo-Inositol. Inositol 1-phosphate + H2O <=> myo-Inositol + Orthophosphate (R01185, EC 3.1.3.25). Catalysed by myo-inositol-1(or 4)-monophosphatase: suhB, LBJ_1146, LBJ_1308, LBJ_2986.
Glycerone phosphate => D-Glyceraldehyde 3-phosphate. D-Glyceraldehyde 3-phosphate <=> Glycerone phosphate (R01015, EC 5.3.1.1). Catalysed by triosephosphate isomerase (TIM): tpiA (LBJ_1218).
myo-Inositol 4-phosphate => myo-Inositol. myo-Inositol 4-phosphate + H2O <=> myo-Inositol + Orthophosphate (R01186, EC 3.1.3.25). Catalysed by myo-inositol-1(or 4)-monophosphatase: suhB, LBJ_1146, LBJ_1308, LBJ_2986.
